One subsystem of 1155766.14 (emmamglass/PATHGENN), a genome-scale metabolic model of Enterococcus faecium Aus0004: 13 reactions and 11 genes.
The model file names no subsystems; reactions are grouped by the subsystem or pathway that their identifiers have in BiGG, VMH, KEGG or MetaCyc, so a group may be only a fragment of its pathway.
Identifiers like efc:EFAU004_01239 are KEGG genes, often of other species, which seem to stand in for this genome's matching genes.

reaction | equation | compartment | EC | gene rule | PMID
Hydroxymethylglutaryl-Coa Reductase | Mevalonic acid + 2 NAD + CoA ⇌ HMG-CoA + 2 NADH + 2 H+ | cytosol | 1.1.1.88 | efc:EFAU004_01239 | -
(E)-4-hydroxy-3-methylbut-2-en-1-yl diphosphate reductase | 1-Hydroxy-2-methyl-2-butenyl 4-diphosphate + NADH + H+ → H2O + NAD + DMAPP | cytosol | 1.17.1.2 | sth:STH1670 | -
(2E,6E)-farnesyl diphosphate synthetase | DMAPP + Isopentenyldiphosphate → PPi + H+ + Geranyldiphosphate | cytosol | 2.5.1.1 | efc:EFAU004_00755 | -
(2E,6E)-farnesyl diphosphate synthase | Geranyldiphosphate + Isopentenyldiphosphate → PPi + H+ + Farnesyldiphosphate | cytosol | 2.5.1.10 | efc:EFAU004_00755 | -
Heppp Synthase | 4 Isopentenyldiphosphate + Farnesyldiphosphate → all-trans-Heptaprenyl diphosphate + 4 PPi + 4 H+ | cytosol | 2.5.1.30 | sth:STH903 or efc:EFAU004_02840 or efc:EFAU004_02839 | -
Trans,Trans-Farnesyl-Diphosphate:Isopentenyl-Diphosphate Farnesyltranstransferase | Isopentenyldiphosphate + Farnesyldiphosphate → Geranylgeranyl diphosphate + PPi + H+ | cytosol | 2.5.1.29 | efc:EFAU004_00755 | -
Isopentenylpyrophosphate Isomerase | Isopentenyldiphosphate ⇌ DMAPP | cytosol | 5.3.3.2 | efc:EFAU004_00257 | -
(E)-4-hydroxy-3-methylbut-2-en-1-yl diphosphate reductase | NADPH + H+ + 1-Hydroxy-2-methyl-2-butenyl 4-diphosphate → H2O + NADP + Isopentenyldiphosphate | cytosol | 1.17.1.2 | sth:STH1670 | -
Di-Trans,Poly-Cis-Decaprenyl-Diphosphate:Isopentenyl-Diphosphate | trans,trans,cis-Geranylgeranyl diphosphate + 7 Isopentenyldiphosphate → 7 PPi + 7 H+ + Bactoprenyl diphosphate | cytosol | 2.5.1.31 | efc:EFAU004_01724 | -
Cdp-Me Kinase | 4--cytidine5-diphospho-2-C-methyl-D-erythritol + ATP ⇌ 2-phospho-4--cytidine5-diphospho-2-C-methyl-D-erythritol + ADP + H+ | cytosol | 2.7.1.148 | efm:M7W_2597 | -
ATP:(R)-mevalonate 5-phosphotransferase | ATP + Mevalonic acid → 5-phosphomevalonate + ADP + H+ | cytosol | 2.7.1.36 | - | -
Atp:(R)-5-Phosphomevalonate Phosphotransferase | 5-phosphomevalonate + ATP + H+ ⇌ 5-diphosphomevalonate + ADP | cytosol | 2.7.4.2 | efc:EFAU004_00258 | -
Atp:(R)-5-Diphosphomevalonate Carboxy-Lyase (Adding Atp; Isopentenyl-Diphosphate-Forming) | 5-diphosphomevalonate + ATP → Isopentenyldiphosphate + ADP + Phosphate + CO2 | cytosol | 4.1.1.33 | efc:EFAU004_00259 | -

Subsystem: Terpenoid backbone biosynthesis